# Fatty acid metabolism - Pseudomonas eucalypticola
KEGG pathway pez01212
Organism: Pseudomonas eucalypticola (Prokaryotes > Bacteria > other Gammaproteobacteria > Pseudomonas)
Genes are placed on KEGG's reference pathway by orthology. The organism may not use every step.
Class: Pathway map

## Fatty acid biosynthesis, elongation (module M00083, complete in this genome)
1) Acetyl-[acyl-carrier protein] + Malonyl-[acyl-carrier protein] => Acetoacetyl-[acp]. Acetyl-[acyl-carrier protein] + Malonyl-[acyl-carrier protein] <=> Acetoacetyl-[acp] + CO2 + Acyl-carrier protein (R04355, EC 2.3.1.179, 2.3.1.41). Catalysed by 3-oxoacyl-[acyl-carrier-protein] synthase I: fabB (HWQ56_08765); 3-oxoacyl-[acyl-carrier-protein] synthase II: fabF (HWQ56_20660), fabF (HWQ56_21270).
2) Acetoacetyl-[acp] => (3R)-3-Hydroxybutanoyl-[acyl-carrier protein]. (3R)-3-Hydroxybutanoyl-[acyl-carrier protein] + NADP+ <=> Acetoacetyl-[acp] + NADPH + H+ (R04533, EC 1.1.1.100). Catalysed by 3-oxoacyl-[acyl-carrier protein] reductase: HWQ56_03355, HWQ56_10510, HWQ56_13460, fabG (HWQ56_20670), HWQ56_21035.
3) (3R)-3-Hydroxybutanoyl-[acyl-carrier protein] => But-2-enoyl-[acyl-carrier protein]. (3R)-3-Hydroxybutanoyl-[acyl-carrier protein] <=> But-2-enoyl-[acyl-carrier protein] + H2O (R04428, EC 4.2.1.59). Catalysed by 3-hydroxyacyl-[acyl-carrier protein] dehydratase / trans-2-decenoyl-[acyl-carrier protein] isomerase: fabA (HWQ56_08770); 3-hydroxyacyl-[acyl-carrier-protein] dehydratase: fabZ (HWQ56_22085).
4) But-2-enoyl-[acyl-carrier protein] => Butyryl-[acp]. Butyryl-[acp] + NAD+ <=> But-2-enoyl-[acyl-carrier protein] + NADH + H+ (R04429, EC 1.3.1.9). Catalysed by enoyl-[acyl-carrier protein] reductase I: HWQ56_21055; enoyl-[acyl-carrier protein] reductase / trans-2-enoyl-CoA reductase (NAD+): HWQ56_14910. Alternatively: Butyryl-[acp] + NADP+ <=> But-2-enoyl-[acyl-carrier protein] + NADPH + H+ (R04430, EC 1.3.1.10). Catalysed by enoyl-[acyl-carrier protein] reductase I: HWQ56_21055.
5) Butyryl-[acp] + Malonyl-[acyl-carrier protein] => 3-Oxohexanoyl-[acp]. Butyryl-[acp] + Malonyl-[acyl-carrier protein] <=> 3-Oxohexanoyl-[acp] + CO2 + Acyl-carrier protein (R04952, EC 2.3.1.179, 2.3.1.41). Catalysed by 3-oxoacyl-[acyl-carrier-protein] synthase I: fabB; 3-oxoacyl-[acyl-carrier-protein] synthase II: fabF.
6) 3-Oxohexanoyl-[acp] => (3R)-3-Hydroxyhexanoyl-[acyl-carrier protein]. (3R)-3-Hydroxyhexanoyl-[acyl-carrier protein] + NADP+ <=> 3-Oxohexanoyl-[acp] + NADPH + H+ (R04953, EC 1.1.1.100). Catalysed by 3-oxoacyl-[acyl-carrier protein] reductase: HWQ56_03355, HWQ56_10510, HWQ56_13460, fabG, HWQ56_21035.
7) (3R)-3-Hydroxyhexanoyl-[acyl-carrier protein] => trans-Hex-2-enoyl-[acp]. (3R)-3-Hydroxyhexanoyl-[acyl-carrier protein] <=> trans-Hex-2-enoyl-[acp] + H2O (R04954, EC 4.2.1.59). Catalysed by 3-hydroxyacyl-[acyl-carrier protein] dehydratase / trans-2-decenoyl-[acyl-carrier protein] isomerase: fabA; 3-hydroxyacyl-[acyl-carrier-protein] dehydratase: fabZ.
8) trans-Hex-2-enoyl-[acp] => Hexanoyl-[acp]. Hexanoyl-[acp] + NAD+ <=> trans-Hex-2-enoyl-[acp] + NADH + H+ (R04955, EC 1.3.1.9). Catalysed by enoyl-[acyl-carrier protein] reductase I: HWQ56_21055; enoyl-[acyl-carrier protein] reductase / trans-2-enoyl-CoA reductase (NAD+): HWQ56_14910. Alternatively: Hexanoyl-[acp] + NADP+ <=> trans-Hex-2-enoyl-[acp] + NADPH + H+ (R04956, EC 1.3.1.10). Catalysed by enoyl-[acyl-carrier protein] reductase I: HWQ56_21055.
9) Hexanoyl-[acp] + Malonyl-[acyl-carrier protein] => 3-Oxooctanoyl-[acp]. Hexanoyl-[acp] + Malonyl-[acyl-carrier protein] <=> 3-Oxooctanoyl-[acp] + CO2 + Acyl-carrier protein (R04957, EC 2.3.1.179, 2.3.1.41). Catalysed by 3-oxoacyl-[acyl-carrier-protein] synthase I: fabB; 3-oxoacyl-[acyl-carrier-protein] synthase II: fabF.
10) 3-Oxooctanoyl-[acp] => (3R)-3-Hydroxyoctanoyl-[acyl-carrier protein]. (3R)-3-Hydroxyoctanoyl-[acyl-carrier protein] + NADP+ <=> 3-Oxooctanoyl-[acp] + NADPH + H+ (R04536, EC 1.1.1.100). Catalysed by 3-oxoacyl-[acyl-carrier protein] reductase: HWQ56_03355, HWQ56_10510, HWQ56_13460, fabG, HWQ56_21035.
11) (3R)-3-Hydroxyoctanoyl-[acyl-carrier protein] => trans-Oct-2-enoyl-[acp]. (3R)-3-Hydroxyoctanoyl-[acyl-carrier protein] <=> trans-Oct-2-enoyl-[acp] + H2O (R04537, EC 4.2.1.59). Catalysed by 3-hydroxyacyl-[acyl-carrier protein] dehydratase / trans-2-decenoyl-[acyl-carrier protein] isomerase: fabA; 3-hydroxyacyl-[acyl-carrier-protein] dehydratase: fabZ.
12) trans-Oct-2-enoyl-[acp] => Octanoyl-[acp]. Octanoyl-[acp] + NAD+ <=> trans-Oct-2-enoyl-[acp] + NADH + H+ (R04958, EC 1.3.1.9). Catalysed by enoyl-[acyl-carrier protein] reductase I: HWQ56_21055; enoyl-[acyl-carrier protein] reductase / trans-2-enoyl-CoA reductase (NAD+): HWQ56_14910. Alternatively: Octanoyl-[acp] + NADP+ <=> trans-Oct-2-enoyl-[acp] + NADPH + H+ (R04959, EC 1.3.1.10). Catalysed by enoyl-[acyl-carrier protein] reductase I: HWQ56_21055.
13) Octanoyl-[acp] + Malonyl-[acyl-carrier protein] => 3-Oxodecanoyl-[acp]. Octanoyl-[acp] + Malonyl-[acyl-carrier protein] <=> 3-Oxodecanoyl-[acp] + CO2 + Acyl-carrier protein (R04960, EC 2.3.1.179, 2.3.1.41). Catalysed by 3-oxoacyl-[acyl-carrier-protein] synthase I: fabB; 3-oxoacyl-[acyl-carrier-protein] synthase II: fabF.
14) 3-Oxodecanoyl-[acp] => (3R)-3-Hydroxydecanoyl-[acyl-carrier protein]. (3R)-3-Hydroxydecanoyl-[acyl-carrier protein] + NADP+ <=> 3-Oxodecanoyl-[acp] + NADPH (R04534, EC 1.1.1.100). Catalysed by 3-oxoacyl-[acyl-carrier protein] reductase: HWQ56_03355, HWQ56_10510, HWQ56_13460, fabG, HWQ56_21035.
15) (3R)-3-Hydroxydecanoyl-[acyl-carrier protein] => trans-Dec-2-enoyl-[acp]. (3R)-3-Hydroxydecanoyl-[acyl-carrier protein] <=> trans-Dec-2-enoyl-[acp] + H2O (R04535, EC 4.2.1.59). Catalysed by 3-hydroxyacyl-[acyl-carrier protein] dehydratase / trans-2-decenoyl-[acyl-carrier protein] isomerase: fabA; 3-hydroxyacyl-[acyl-carrier-protein] dehydratase: fabZ.
16) trans-Dec-2-enoyl-[acp] => Decanoyl-[acp]. Decanoyl-[acp] + NAD+ <=> trans-Dec-2-enoyl-[acp] + NADH + H+ (R04961, EC 1.3.1.9). Catalysed by enoyl-[acyl-carrier protein] reductase I: HWQ56_21055; enoyl-[acyl-carrier protein] reductase / trans-2-enoyl-CoA reductase (NAD+): HWQ56_14910. Alternatively: Decanoyl-[acp] + NADP+ <=> trans-Dec-2-enoyl-[acp] + NADPH + H+ (R04962, EC 1.3.1.10). Catalysed by enoyl-[acyl-carrier protein] reductase I: HWQ56_21055.
17) Decanoyl-[acp] + Malonyl-[acyl-carrier protein] => 3-Oxododecanoyl-[acp]. Decanoyl-[acp] + Malonyl-[acyl-carrier protein] <=> 3-Oxododecanoyl-[acp] + CO2 + Acyl-carrier protein (R04963, EC 2.3.1.179, 2.3.1.41). Catalysed by 3-oxoacyl-[acyl-carrier-protein] synthase I: fabB; 3-oxoacyl-[acyl-carrier-protein] synthase II: fabF.
18) 3-Oxododecanoyl-[acp] => (3R)-3-Hydroxydodecanoyl-[acyl-carrier protein]. (3R)-3-Hydroxydodecanoyl-[acyl-carrier protein] + NADP+ <=> 3-Oxododecanoyl-[acp] + NADPH + H+ (R04964, EC 1.1.1.100). Catalysed by 3-oxoacyl-[acyl-carrier protein] reductase: HWQ56_03355, HWQ56_10510, HWQ56_13460, fabG, HWQ56_21035.
19) (3R)-3-Hydroxydodecanoyl-[acyl-carrier protein] => trans-Dodec-2-enoyl-[acp]. (3R)-3-Hydroxydodecanoyl-[acyl-carrier protein] <=> trans-Dodec-2-enoyl-[acp] + H2O (R04965, EC 4.2.1.59). Catalysed by 3-hydroxyacyl-[acyl-carrier protein] dehydratase / trans-2-decenoyl-[acyl-carrier protein] isomerase: fabA; 3-hydroxyacyl-[acyl-carrier-protein] dehydratase: fabZ.
20) trans-Dodec-2-enoyl-[acp] => Dodecanoyl-[acyl-carrier protein]. Dodecanoyl-[acyl-carrier protein] + NAD+ <=> trans-Dodec-2-enoyl-[acp] + NADH + H+ (R04724, EC 1.3.1.9). Catalysed by enoyl-[acyl-carrier protein] reductase I: HWQ56_21055; enoyl-[acyl-carrier protein] reductase / trans-2-enoyl-CoA reductase (NAD+): HWQ56_14910. Alternatively: Dodecanoyl-[acyl-carrier protein] + NADP+ <=> trans-Dodec-2-enoyl-[acp] + NADPH + H+ (R04725, EC 1.3.1.10). Catalysed by enoyl-[acyl-carrier protein] reductase I: HWQ56_21055.
21) Dodecanoyl-[acyl-carrier protein] + Malonyl-[acyl-carrier protein] => 3-Oxotetradecanoyl-[acp]. Dodecanoyl-[acyl-carrier protein] + Malonyl-[acyl-carrier protein] <=> 3-Oxotetradecanoyl-[acp] + CO2 + Acyl-carrier protein (R04726, EC 2.3.1.179, 2.3.1.41). Catalysed by 3-oxoacyl-[acyl-carrier-protein] synthase I: fabB; 3-oxoacyl-[acyl-carrier-protein] synthase II: fabF.
22) 3-Oxotetradecanoyl-[acp] => (3R)-3-Hydroxytetradecanoyl-[acyl-carrier protein]. (3R)-3-Hydroxytetradecanoyl-[acyl-carrier protein] + NADP+ <=> 3-Oxotetradecanoyl-[acp] + NADPH + H+ (R04566, EC 1.1.1.100). Catalysed by 3-oxoacyl-[acyl-carrier protein] reductase: HWQ56_03355, HWQ56_10510, HWQ56_13460, fabG, HWQ56_21035.
23) (3R)-3-Hydroxytetradecanoyl-[acyl-carrier protein] => trans-Tetradec-2-enoyl-[acp]. (3R)-3-Hydroxytetradecanoyl-[acyl-carrier protein] <=> trans-Tetradec-2-enoyl-[acp] + H2O (R04568, EC 4.2.1.59). Catalysed by 3-hydroxyacyl-[acyl-carrier protein] dehydratase / trans-2-decenoyl-[acyl-carrier protein] isomerase: fabA; 3-hydroxyacyl-[acyl-carrier-protein] dehydratase: fabZ.
24) trans-Tetradec-2-enoyl-[acp] => Tetradecanoyl-[acp]. Tetradecanoyl-[acp] + NAD+ <=> trans-Tetradec-2-enoyl-[acp] + NADH + H+ (R04966, EC 1.3.1.9). Catalysed by enoyl-[acyl-carrier protein] reductase I: HWQ56_21055; enoyl-[acyl-carrier protein] reductase / trans-2-enoyl-CoA reductase (NAD+): HWQ56_14910. Alternatively: Tetradecanoyl-[acp] + NADP+ <=> trans-Tetradec-2-enoyl-[acp] + NADPH + H+ (R04967, EC 1.3.1.10). Catalysed by enoyl-[acyl-carrier protein] reductase I: HWQ56_21055.
25) Tetradecanoyl-[acp] + Malonyl-[acyl-carrier protein] => 3-Oxohexadecanoyl-[acp]. Tetradecanoyl-[acp] + Malonyl-[acyl-carrier protein] <=> 3-Oxohexadecanoyl-[acp] + CO2 + Acyl-carrier protein (R04968, EC 2.3.1.179, 2.3.1.41). Catalysed by 3-oxoacyl-[acyl-carrier-protein] synthase I: fabB; 3-oxoacyl-[acyl-carrier-protein] synthase II: fabF.
26) 3-Oxohexadecanoyl-[acp] => (3R)-3-Hydroxypalmitoyl-[acyl-carrier protein]. (3R)-3-Hydroxypalmitoyl-[acyl-carrier protein] + NADP+ <=> 3-Oxohexadecanoyl-[acp] + NADPH + H+ (R04543, EC 1.1.1.100). Catalysed by 3-oxoacyl-[acyl-carrier protein] reductase: HWQ56_03355, HWQ56_10510, HWQ56_13460, fabG, HWQ56_21035.
27) (3R)-3-Hydroxypalmitoyl-[acyl-carrier protein] => trans-Hexadec-2-enoyl-[acp]. (3R)-3-Hydroxypalmitoyl-[acyl-carrier protein] <=> trans-Hexadec-2-enoyl-[acp] + H2O (R04544, EC 4.2.1.59). Catalysed by 3-hydroxyacyl-[acyl-carrier protein] dehydratase / trans-2-decenoyl-[acyl-carrier protein] isomerase: fabA; 3-hydroxyacyl-[acyl-carrier-protein] dehydratase: fabZ.
28) trans-Hexadec-2-enoyl-[acp] => Hexadecanoyl-[acp]. Hexadecanoyl-[acp] + NAD+ <=> trans-Hexadec-2-enoyl-[acp] + NADH + H+ (R04969, EC 1.3.1.9). Catalysed by enoyl-[acyl-carrier protein] reductase I: HWQ56_21055; enoyl-[acyl-carrier protein] reductase / trans-2-enoyl-CoA reductase (NAD+): HWQ56_14910. Alternatively: Hexadecanoyl-[acp] + NADP+ <=> trans-Hexadec-2-enoyl-[acp] + NADPH + H+ (R04970, EC 1.3.1.10). Catalysed by enoyl-[acyl-carrier protein] reductase I: HWQ56_21055.

## beta-Oxidation (module M00087, complete in this genome)
1) Palmitoyl-CoA => trans-Hexadec-2-enoyl-CoA. Palmitoyl-CoA + FAD <=> trans-Hexadec-2-enoyl-CoA + FADH2 (R01279, EC 1.3.8.7, 1.3.99.-). Catalysed by acyl-CoA dehydrogenase: HWQ56_11020; acyl-CoA dehydrogenase: HWQ56_20780.
2) trans-Hexadec-2-enoyl-CoA <=> (S)-3-Hydroxyhexadecanoyl-CoA. (S)-3-Hydroxyhexadecanoyl-CoA <=> trans-Hexadec-2-enoyl-CoA + H2O (R04738, EC 4.2.1.17). Catalysed by enoyl-CoA hydratase: HWQ56_15140, HWQ56_16635; 3-hydroxyacyl-CoA dehydrogenase / enoyl-CoA hydratase / 3-hydroxybutyryl-CoA epimerase / enoyl-CoA isomerase: fadB (HWQ56_10005).
3) (S)-3-Hydroxyhexadecanoyl-CoA <=> 3-Oxopalmitoyl-CoA. (S)-3-Hydroxyhexadecanoyl-CoA + NAD+ <=> 3-Oxopalmitoyl-CoA + NADH + H+ (R04737, EC 1.1.1.35). Catalysed by 3-hydroxyacyl-CoA dehydrogenase / enoyl-CoA hydratase / 3-hydroxybutyryl-CoA epimerase / enoyl-CoA isomerase: fadB.
4) 3-Oxopalmitoyl-CoA <=> Tetradecanoyl-CoA + Acetyl-CoA. Tetradecanoyl-CoA + Acetyl-CoA <=> CoA + 3-Oxopalmitoyl-CoA (R03991, EC 2.3.1.16). Catalysed by acetyl-CoA acyltransferase: fadA (HWQ56_10010), HWQ56_21510.
5) Tetradecanoyl-CoA => trans-Tetradec-2-enoyl-CoA. Tetradecanoyl-CoA + FAD <=> trans-Tetradec-2-enoyl-CoA + FADH2 (R03990, EC 1.3.8.7, 1.3.99.-). Catalysed by acyl-CoA dehydrogenase: HWQ56_11020; acyl-CoA dehydrogenase: HWQ56_20780.
6) trans-Tetradec-2-enoyl-CoA <=> (S)-3-Hydroxytetradecanoyl-CoA. (S)-3-Hydroxytetradecanoyl-CoA <=> trans-Tetradec-2-enoyl-CoA + H2O (R04740, EC 4.2.1.17). Catalysed by enoyl-CoA hydratase: HWQ56_15140, HWQ56_16635; 3-hydroxyacyl-CoA dehydrogenase / enoyl-CoA hydratase / 3-hydroxybutyryl-CoA epimerase / enoyl-CoA isomerase: fadB.
7) (S)-3-Hydroxytetradecanoyl-CoA <=> 3-Oxotetradecanoyl-CoA. (S)-3-Hydroxytetradecanoyl-CoA + NAD+ <=> 3-Oxotetradecanoyl-CoA + NADH (R04739, EC 1.1.1.35). Catalysed by 3-hydroxyacyl-CoA dehydrogenase / enoyl-CoA hydratase / 3-hydroxybutyryl-CoA epimerase / enoyl-CoA isomerase: fadB.
8) 3-Oxotetradecanoyl-CoA <=> Lauroyl-CoA + Acetyl-CoA. Lauroyl-CoA + Acetyl-CoA <=> CoA + 3-Oxotetradecanoyl-CoA (R03858, EC 2.3.1.16). Catalysed by acetyl-CoA acyltransferase: fadA, HWQ56_21510.
9) Lauroyl-CoA => 2-trans-Dodecenoyl-CoA. Lauroyl-CoA + FAD <=> 2-trans-Dodecenoyl-CoA + FADH2 (R03857, EC 1.3.8.7, 1.3.99.-). Catalysed by acyl-CoA dehydrogenase: HWQ56_11020; acyl-CoA dehydrogenase: HWQ56_20780.
10) 2-trans-Dodecenoyl-CoA <=> (S)-3-Hydroxydodecanoyl-CoA. (S)-3-Hydroxydodecanoyl-CoA <=> 2-trans-Dodecenoyl-CoA + H2O (R04170, EC 4.2.1.17). Catalysed by enoyl-CoA hydratase: HWQ56_15140, HWQ56_16635; 3-hydroxyacyl-CoA dehydrogenase / enoyl-CoA hydratase / 3-hydroxybutyryl-CoA epimerase / enoyl-CoA isomerase: fadB.
11) (S)-3-Hydroxydodecanoyl-CoA <=> 3-Oxododecanoyl-CoA. (S)-3-Hydroxydodecanoyl-CoA + NAD+ <=> 3-Oxododecanoyl-CoA + NADH + H+ (R04741, EC 1.1.1.35). Catalysed by 3-hydroxyacyl-CoA dehydrogenase / enoyl-CoA hydratase / 3-hydroxybutyryl-CoA epimerase / enoyl-CoA isomerase: fadB.
12) 3-Oxododecanoyl-CoA <=> Decanoyl-CoA + Acetyl-CoA. Decanoyl-CoA + Acetyl-CoA <=> CoA + 3-Oxododecanoyl-CoA (R04742, EC 2.3.1.16). Catalysed by acetyl-CoA acyltransferase: fadA, HWQ56_21510.
13) Decanoyl-CoA => trans-Dec-2-enoyl-CoA. Decanoyl-CoA + FAD <=> trans-Dec-2-enoyl-CoA + FADH2 (R04754, EC 1.3.8.7, 1.3.99.-). Catalysed by acyl-CoA dehydrogenase: HWQ56_11020; acyl-CoA dehydrogenase: HWQ56_20780.
14) trans-Dec-2-enoyl-CoA <=> (S)-Hydroxydecanoyl-CoA. (S)-Hydroxydecanoyl-CoA <=> trans-Dec-2-enoyl-CoA + H2O (R04744, EC 4.2.1.17). Catalysed by enoyl-CoA hydratase: HWQ56_15140, HWQ56_16635; 3-hydroxyacyl-CoA dehydrogenase / enoyl-CoA hydratase / 3-hydroxybutyryl-CoA epimerase / enoyl-CoA isomerase: fadB.
15) (S)-Hydroxydecanoyl-CoA <=> 3-Oxodecanoyl-CoA. Reaction R04743. No gene is listed for this step.
16) 3-Oxodecanoyl-CoA <=> Octanoyl-CoA + Acetyl-CoA. Octanoyl-CoA + Acetyl-CoA <=> CoA + 3-Oxodecanoyl-CoA (R03778, EC 2.3.1.16). Catalysed by acetyl-CoA acyltransferase: fadA, HWQ56_21510.
17) Octanoyl-CoA => trans-Oct-2-enoyl-CoA. Octanoyl-CoA + FAD <=> trans-Oct-2-enoyl-CoA + FADH2 (R03777, EC 1.3.8.7, 1.3.99.-). Catalysed by acyl-CoA dehydrogenase: HWQ56_11020; acyl-CoA dehydrogenase: HWQ56_20780.
18) trans-Oct-2-enoyl-CoA <=> (S)-3-Hydroxyoctanoyl-CoA. (S)-3-Hydroxyoctanoyl-CoA <=> trans-Oct-2-enoyl-CoA + H2O (R04746, EC 4.2.1.17). Catalysed by enoyl-CoA hydratase: HWQ56_15140, HWQ56_16635; 3-hydroxyacyl-CoA dehydrogenase / enoyl-CoA hydratase / 3-hydroxybutyryl-CoA epimerase / enoyl-CoA isomerase: fadB.
19) (S)-3-Hydroxyoctanoyl-CoA <=> 3-Oxooctanoyl-CoA. (S)-3-Hydroxyoctanoyl-CoA + NAD+ <=> 3-Oxooctanoyl-CoA + NADH + H+ (R04745, EC 1.1.1.35). Catalysed by 3-hydroxyacyl-CoA dehydrogenase / enoyl-CoA hydratase / 3-hydroxybutyryl-CoA epimerase / enoyl-CoA isomerase: fadB.
20) 3-Oxooctanoyl-CoA <=> Hexanoyl-CoA + Acetyl-CoA. Hexanoyl-CoA + Acetyl-CoA <=> CoA + 3-Oxooctanoyl-CoA (R04747, EC 2.3.1.16). Catalysed by acetyl-CoA acyltransferase: fadA, HWQ56_21510.
21) Hexanoyl-CoA => trans-Hex-2-enoyl-CoA. Hexanoyl-CoA + FAD <=> trans-Hex-2-enoyl-CoA + FADH2 (R04751, EC 1.3.8.1, 1.3.8.7, 1.3.99.-). Catalysed by butyryl-CoA dehydrogenase: HWQ56_16640, HWQ56_18710; acyl-CoA dehydrogenase: HWQ56_11020; acyl-CoA dehydrogenase: HWQ56_20780.
22) trans-Hex-2-enoyl-CoA <=> (S)-Hydroxyhexanoyl-CoA. (S)-Hydroxyhexanoyl-CoA <=> trans-Hex-2-enoyl-CoA + H2O (R04749, EC 4.2.1.17). Catalysed by enoyl-CoA hydratase: HWQ56_15140, HWQ56_16635; 3-hydroxyacyl-CoA dehydrogenase / enoyl-CoA hydratase / 3-hydroxybutyryl-CoA epimerase / enoyl-CoA isomerase: fadB.
23) (S)-Hydroxyhexanoyl-CoA <=> 3-Oxohexanoyl-CoA. (S)-Hydroxyhexanoyl-CoA + NAD+ <=> 3-Oxohexanoyl-CoA + NADH + H+ (R04748, EC 1.1.1.35). Catalysed by 3-hydroxyacyl-CoA dehydrogenase / enoyl-CoA hydratase / 3-hydroxybutyryl-CoA epimerase / enoyl-CoA isomerase: fadB.
24) 3-Oxohexanoyl-CoA <=> Butanoyl-CoA + Acetyl-CoA. Acetyl-CoA + Butanoyl-CoA <=> CoA + 3-Oxohexanoyl-CoA (R01177, EC 2.3.1.16, 2.3.1.9). Catalysed by acetyl-CoA C-acetyltransferase: HWQ56_03360, HWQ56_15415, HWQ56_16645; acetyl-CoA acyltransferase: fadA, HWQ56_21510.
25) Butanoyl-CoA <=> Crotonoyl-CoA. Butanoyl-CoA + FAD <=> FADH2 + Crotonoyl-CoA (R01175, EC 1.3.8.1, 1.3.8.7, 1.3.99.-). Catalysed by butyryl-CoA dehydrogenase: HWQ56_16640, HWQ56_18710; acyl-CoA dehydrogenase: HWQ56_11020; acyl-CoA dehydrogenase: HWQ56_20780.
26) Crotonoyl-CoA <=> (S)-3-Hydroxybutanoyl-CoA. (S)-3-Hydroxybutanoyl-CoA <=> Crotonoyl-CoA + H2O (R03026, EC 4.2.1.17). Catalysed by enoyl-CoA hydratase: HWQ56_15140, HWQ56_16635; 3-hydroxyacyl-CoA dehydrogenase / enoyl-CoA hydratase / 3-hydroxybutyryl-CoA epimerase / enoyl-CoA isomerase: fadB.
27) (S)-3-Hydroxybutanoyl-CoA <=> Acetoacetyl-CoA. (S)-3-Hydroxybutanoyl-CoA + NAD+ <=> Acetoacetyl-CoA + NADH + H+ (R01975, EC 1.1.1.35). Catalysed by 3-hydroxyacyl-CoA dehydrogenase / enoyl-CoA hydratase / 3-hydroxybutyryl-CoA epimerase / enoyl-CoA isomerase: fadB.
28) Acetoacetyl-CoA <=> Acetyl-CoA. 2 Acetyl-CoA <=> CoA + Acetoacetyl-CoA (R00238, EC 2.3.1.16, 2.3.1.9). Catalysed by acetyl-CoA C-acetyltransferase: HWQ56_03360, HWQ56_15415, HWQ56_16645; acetyl-CoA acyltransferase: fadA, HWQ56_21510.

## Fatty acid biosynthesis, initiation (module M00082, complete in this genome)
1) Acetyl-CoA => Malonyl-CoA. ATP + Acetyl-CoA + HCO3- <=> ADP + Orthophosphate + Malonyl-CoA (R00742, EC 6.4.1.2). Catalysed by acetyl-CoA carboxylase, biotin carboxylase subunit: accC (HWQ56_03190), accC (HWQ56_17095); acetyl-CoA carboxylase carboxyl transferase subunit alpha: HWQ56_22060; acetyl-CoA carboxylase carboxyl transferase subunit beta: HWQ56_07635; acetyl-CoA carboxylase biotin carboxyl carrier protein: HWQ56_03195, HWQ56_17080, HWQ56_17100.
2) Malonyl-CoA => Malonyl-[acyl-carrier protein]. Malonyl-CoA + Acyl-carrier protein <=> CoA + Malonyl-[acyl-carrier protein] (R01626, EC 2.3.1.39). Catalysed by [acyl-carrier-protein] S-malonyltransferase: fabD (HWQ56_20675).
3) From the substrate of step 1: Acetyl-CoA => Acetyl-[acyl-carrier protein]. Reaction R01624. No gene is listed for this step.
4) Acetyl-[acyl-carrier protein] + Malonyl-[acyl-carrier protein] => Acetoacetyl-[acp]. Reaction R04355 (fabB, fabF), as in step 1 of module M00083.
Alternative to steps 3-4: Acetyl-CoA + Malonyl-[acyl-carrier protein] => Acetoacetyl-[acp]. Acetyl-CoA + Malonyl-[acyl-carrier protein] <=> Acetoacetyl-[acp] + CoA + CO2 (R10707, EC 2.3.1.180). Catalysed by 3-oxoacyl-[acyl-carrier-protein] synthase III: HWQ56_07310.

## Further reactions
Hexadecanoic acid => Palmitoyl-CoA. ATP + Hexadecanoic acid + CoA <=> AMP + Palmitoyl-CoA + Diphosphate (R01280, EC 6.2.1.3). Catalysed by long-chain-fatty-acid---CoA ligase: HWQ56_06405, HWQ56_06415.
Hexadecanoyl-[acp] => 3-Oxostearoyl-[acp]. Hexadecanoyl-[acp] + Malonyl-[acyl-carrier protein] <=> 3-Oxostearoyl-[acp] + Acyl-carrier protein + CO2 (R07762, EC 2.3.1.179, 2.3.1.41). Catalysed by 3-oxoacyl-[acyl-carrier-protein] synthase I: fabB; 3-oxoacyl-[acyl-carrier-protein] synthase II: fabF.
3-Oxostearoyl-[acp] => (3R)-3-Hydroxyoctadecanoyl-[acyl-carrier protein]. 3-Oxostearoyl-[acp] + NADPH + H+ <=> (3R)-3-Hydroxyoctadecanoyl-[acyl-carrier protein] + NADP+ (R07763, EC 1.1.1.100). Catalysed by 3-oxoacyl-[acyl-carrier protein] reductase: HWQ56_03355, HWQ56_10510, HWQ56_13460, fabG, HWQ56_21035.
(3R)-3-Hydroxyoctadecanoyl-[acyl-carrier protein] => (2E)-Octadecenoyl-[acp]. (3R)-3-Hydroxyoctadecanoyl-[acyl-carrier protein] <=> (2E)-Octadecenoyl-[acp] + H2O (R07764, EC 2.3.1.-, 4.2.1.-). Catalysed by 3-hydroxyacyl-[acyl-carrier-protein] dehydratase: fabZ.
(2E)-Octadecenoyl-[acp] => Octadecanoyl-[acyl-carrier protein]. (2E)-Octadecenoyl-[acp] + NADH + H+ <=> Octadecanoyl-[acyl-carrier protein] + NAD+ (R07765, EC 1.3.1.9). Catalysed by enoyl-[acyl-carrier protein] reductase I: HWQ56_21055.
Links Stearoyl-CoA and Oleoyl-CoA. Stearoyl-CoA + 2 Ferrocytochrome b5 + Oxygen + 2 H+ <=> Oleoyl-CoA + 2 Ferricytochrome b5 + 2 H2O (R02222, EC 1.14.19.1). Catalysed by stearoyl-CoA desaturase (Delta-9 desaturase): HWQ56_00960.

## Modules complete in this genome
beta-Oxidation, acyl-CoA synthesis (M00086)
Fatty acid biosynthesis, initiation (M00082)
Fatty acid biosynthesis, elongation (M00083)
beta-Oxidation (M00087)
